# Biosynthesis of amino acids - Chryseobacterium sp. StRB126
KEGG pathway chz01230
Organism: Chryseobacterium sp. StRB126 (Prokaryotes > Bacteria > Bacteroidota > Chryseobacterium)
The steps and any description are KEGG's general ones. This genome's genes are matched to them by orthology.
Class: Pathway map

This map presents a modular architecture of the biosynthesis pathways of twenty amino acids, which may be viewed as consisting of the core part and its extensions. The core part is the KEGG module for conversion of three-carbon compounds from glyceraldehyde-3P to pyruvate, together with the pathways around serine and glycine. This KEGG module is the most conserved one in the KEGG MODULE database and is found in almost all the completely sequenced genomes. The extensions are the pathways containing the reaction modules RM001, RM033, RM032, and RM002 for biosynthesis of branched-chain amino acids (left) and basic amino acids (bottom), and the pathways for biosynthesis of histidine and aromatic amino acids (top right). It is interesting to note that the so-called essential amino acids that cannot be synthesized in human and other organisms generally appear in these extensions. Furthermore, the bottom extension of basic amino acids appears to be most divergent containing multiple pathways for lysine biosynthesis and multiple gene sets for arginine biosynthesis.

Valine/isoleucine biosynthesis, pyruvate => valine / 2-oxobutanoate => isoleucine (module M00019, complete in this genome)
1) Pyruvate => (S)-2-Acetolactate. (S)-2-Acetolactate + CO2 <=> 2 Pyruvate (R00226, EC 2.2.1.6). Catalysed by acetolactate synthase I/II/III large subunit: CHSO_1541; acetolactate synthase I/III small subunit: CHSO_1542.
2) (S)-2-Acetolactate <=> 3-Hydroxy-3-methyl-2-oxobutanoic acid (R05071, EC 1.1.1.86). Catalysed by ketol-acid reductoisomerase: ilv-2 (CHSO_1543).
3) 3-Hydroxy-3-methyl-2-oxobutanoic acid => (R)-2,3-Dihydroxy-3-methylbutanoate. (R)-2,3-Dihydroxy-3-methylbutanoate + NADP+ <=> 3-Hydroxy-3-methyl-2-oxobutanoic acid + NADPH + H+ (R04440, EC 1.1.1.86). Catalysed by ketol-acid reductoisomerase: ilv-2.
* Alternative to steps 2-3: (S)-2-Acetolactate => (R)-2,3-Dihydroxy-3-methylbutanoate. (R)-2,3-Dihydroxy-3-methylbutanoate + NADP+ <=> (S)-2-Acetolactate + NADPH + H+ (R04439, EC 1.1.1.86). Catalysed by ketol-acid reductoisomerase: ilv-2.
4) (R)-2,3-Dihydroxy-3-methylbutanoate => 3-Methyl-2-oxobutanoic acid. (R)-2,3-Dihydroxy-3-methylbutanoate <=> 3-Methyl-2-oxobutanoic acid + H2O (R04441, EC 4.2.1.9). Catalysed by dihydroxy-acid dehydratase: ilvD (CHSO_1540).
5) 3-Methyl-2-oxobutanoic acid <=> L-Valine. L-Valine + 2-Oxoglutarate <=> 3-Methyl-2-oxobutanoic acid + L-Glutamate (R01214, EC 2.6.1.42). Catalysed by branched-chain amino acid aminotransferase: ilvE2 (CHSO_1539), CHSO_2242.
6) New starting compound: 2-Oxobutanoate => (S)-2-Aceto-2-hydroxybutanoate. Pyruvate + 2-Oxobutanoate <=> (S)-2-Aceto-2-hydroxybutanoate + CO2 (R08648, EC 2.2.1.6). Catalysed by acetolactate synthase I/II/III large subunit: CHSO_1541; acetolactate synthase I/III small subunit: CHSO_1542.
7) (S)-2-Aceto-2-hydroxybutanoate <=> (R)-3-Hydroxy-3-methyl-2-oxopentanoate (R05069, EC 1.1.1.86). Catalysed by ketol-acid reductoisomerase: ilv-2.
8) (R)-3-Hydroxy-3-methyl-2-oxopentanoate => (R)-2,3-Dihydroxy-3-methylpentanoate. (R)-2,3-Dihydroxy-3-methylpentanoate + NADP+ <=> (R)-3-Hydroxy-3-methyl-2-oxopentanoate + NADPH + H+ (R05068, EC 1.1.1.86). Catalysed by ketol-acid reductoisomerase: ilv-2.
9) (R)-2,3-Dihydroxy-3-methylpentanoate => (S)-3-Methyl-2-oxopentanoic acid. (R)-2,3-Dihydroxy-3-methylpentanoate <=> (S)-3-Methyl-2-oxopentanoic acid + H2O (R05070, EC 4.2.1.9). Catalysed by dihydroxy-acid dehydratase: ilvD.
10) (S)-3-Methyl-2-oxopentanoic acid <=> L-Isoleucine. L-Isoleucine + 2-Oxoglutarate <=> (S)-3-Methyl-2-oxopentanoic acid + L-Glutamate (R02199, EC 2.6.1.42). Catalysed by branched-chain amino acid aminotransferase: ilvE2, CHSO_2242.

Histidine biosynthesis, PRPP => histidine (module M00026, complete in this genome)
1) 5-Phospho-alpha-D-ribose 1-diphosphate => 1-(5-Phospho-D-ribosyl)-ATP. 1-(5-Phospho-D-ribosyl)-ATP + Diphosphate <=> ATP + 5-Phospho-alpha-D-ribose 1-diphosphate (R01071, EC 2.4.2.17). Catalysed by ATP phosphoribosyltransferase: hisG (CHSO_2471).
2) 1-(5-Phospho-D-ribosyl)-ATP => Phosphoribosyl-AMP. 1-(5-Phospho-D-ribosyl)-ATP + H2O <=> Phosphoribosyl-AMP + Diphosphate (R04035, EC 3.6.1.31). Catalysed by phosphoribosyl-AMP cyclohydrolase / phosphoribosyl-ATP pyrophosphohydrolase: hisI (CHSO_2478).
3) Phosphoribosyl-AMP => 5-(5-Phospho-D-ribosylaminoformimino)-1-(5-phosphoribosyl)-imidazole-4-carboxamide. Phosphoribosyl-AMP + H2O <=> 5-(5-Phospho-D-ribosylaminoformimino)-1-(5-phosphoribosyl)-imidazole-4-carboxamide (R04037, EC 3.5.4.19). Catalysed by phosphoribosyl-AMP cyclohydrolase / phosphoribosyl-ATP pyrophosphohydrolase: hisI.
4) 5-(5-Phospho-D-ribosylaminoformimino)-1-(5-phosphoribosyl)-imidazole-4-carboxamide <=> N-(5'-Phospho-D-1'-ribulosylformimino)-5-amino-1-(5''-phospho-D-ribosyl)-4-imidazolecarboxamide (R04640, EC 5.3.1.16). Catalysed by phosphoribosylformimino-5-aminoimidazole carboxamide ribotide isomerase: hisA2 (CHSO_2476).
5) N-(5'-Phospho-D-1'-ribulosylformimino)-5-amino-1-(5''-phospho-D-ribosyl)-4-imidazolecarboxamide => D-erythro-1-(Imidazol-4-yl)glycerol 3-phosphate. N-(5'-Phospho-D-1'-ribulosylformimino)-5-amino-1-(5''-phospho-D-ribosyl)-4-imidazolecarboxamide + L-Glutamine <=> D-erythro-1-(Imidazol-4-yl)glycerol 3-phosphate + 1-(5'-Phosphoribosyl)-5-amino-4-imidazolecarboxamide + L-Glutamate (R04558, EC 4.3.2.10). Catalysed by imidazole glycerol-phosphate synthase subunit HisF: hisA (CHSO_2477); imidazole glycerol-phosphate synthase subunit HisH: hisH2 (CHSO_2475).
6) D-erythro-1-(Imidazol-4-yl)glycerol 3-phosphate => 3-(Imidazol-4-yl)-2-oxopropyl phosphate. D-erythro-1-(Imidazol-4-yl)glycerol 3-phosphate <=> 3-(Imidazol-4-yl)-2-oxopropyl phosphate + H2O (R03457, EC 4.2.1.19). Catalysed by imidazoleglycerol-phosphate dehydratase / histidinol-phosphatase: hisB (CHSO_2474).
7) 3-(Imidazol-4-yl)-2-oxopropyl phosphate => L-Histidinol phosphate. L-Histidinol phosphate + 2-Oxoglutarate <=> 3-(Imidazol-4-yl)-2-oxopropyl phosphate + L-Glutamate (R03243, EC 2.6.1.9). Catalysed by histidinol-phosphate aminotransferase: hisC (CHSO_2473).
8) L-Histidinol phosphate => L-Histidinol. L-Histidinol phosphate + H2O <=> L-Histidinol + Orthophosphate (R03013, EC 3.1.3.15). Catalysed by imidazoleglycerol-phosphate dehydratase / histidinol-phosphatase: hisB.
9) L-Histidinol => L-Histidinal. L-Histidinol + NAD+ <=> L-Histidinal + NADH + H+ (R03012, EC 1.1.1.23). Catalysed by histidinol dehydrogenase: hisD (CHSO_2472).
10) L-Histidinal => L-Histidine. L-Histidinal + H2O + NAD+ <=> L-Histidine + NADH + H+ (R01163, EC 1.1.1.23). Catalysed by histidinol dehydrogenase: hisD.

Tryptophan biosynthesis, chorismate => tryptophan (module M00023, complete in this genome)
1) Chorismate => Anthranilate. Chorismate + Ammonia <=> Anthranilate + Pyruvate + H2O (R00985, EC 4.1.3.27). Catalysed by anthranilate synthase component I: CHSO_1714, CHSO_1939; anthranilate synthase component II: CHSO_1713, CHSO_1938. Alternatively: Chorismate + L-Glutamine <=> Anthranilate + Pyruvate + L-Glutamate (R00986, EC 4.1.3.27). Catalysed by anthranilate synthase component I: CHSO_1714, CHSO_1939; anthranilate synthase component II: CHSO_1713, CHSO_1938.
2) Anthranilate => N-(5-Phospho-D-ribosyl)anthranilate. N-(5-Phospho-D-ribosyl)anthranilate + Diphosphate <=> Anthranilate + 5-Phospho-alpha-D-ribose 1-diphosphate (R01073, EC 2.4.2.18). Catalysed by anthranilate phosphoribosyltransferase: CHSO_1712.
3) N-(5-Phospho-D-ribosyl)anthranilate <=> 1-(2-Carboxyphenylamino)-1-deoxy-D-ribulose 5-phosphate (R03509, EC 5.3.1.24). Catalysed by phosphoribosylanthranilate isomerase: trpF (CHSO_1710).
4) 1-(2-Carboxyphenylamino)-1-deoxy-D-ribulose 5-phosphate => Indoleglycerol phosphate. 1-(2-Carboxyphenylamino)-1-deoxy-D-ribulose 5-phosphate <=> Indoleglycerol phosphate + CO2 + H2O (R03508, EC 4.1.1.48). Catalysed by indole-3-glycerol phosphate synthase: trpC (CHSO_1711).
5) Indoleglycerol phosphate => L-Tryptophan. L-Serine + Indoleglycerol phosphate <=> L-Tryptophan + D-Glyceraldehyde 3-phosphate + H2O (R02722, EC 4.2.1.20). Catalysed by tryptophan synthase alpha chain: CHSO_1706; tryptophan synthase beta chain: CHSO_1707.

Glycolysis, core module involving three-carbon compounds (module M00002, complete in this genome)
1) Glycerone phosphate <=> D-Glyceraldehyde 3-phosphate. D-Glyceraldehyde 3-phosphate <=> Glycerone phosphate (R01015, EC 5.3.1.1). Catalysed by triosephosphate isomerase (TIM): CHSO_1533.
2) D-Glyceraldehyde 3-phosphate <=> 3-Phospho-D-glyceroyl phosphate. D-Glyceraldehyde 3-phosphate + Orthophosphate + NAD+ <=> 3-Phospho-D-glyceroyl phosphate + NADH + H+ (R01061, EC 1.2.1.12). Catalysed by glyceraldehyde 3-phosphate dehydrogenase (phosphorylating): gap (CHSO_4267).
3) 3-Phospho-D-glyceroyl phosphate <=> 3-Phospho-D-glycerate. ATP + 3-Phospho-D-glycerate <=> ADP + 3-Phospho-D-glyceroyl phosphate (R01512, EC 2.7.2.3). Catalysed by phosphoglycerate kinase: CHSO_0549.
4) 3-Phospho-D-glycerate <=> 2-Phospho-D-glycerate. 2-Phospho-D-glycerate <=> 3-Phospho-D-glycerate (R01518, EC 5.4.2.11, 5.4.2.12). Catalysed by 2,3-bisphosphoglycerate-dependent phosphoglycerate mutase: gpmA (CHSO_2562); 2,3-bisphosphoglycerate-independent phosphoglycerate mutase: CHSO_2305.
5) 2-Phospho-D-glycerate <=> Phosphoenolpyruvate. 2-Phospho-D-glycerate <=> Phosphoenolpyruvate + H2O (R00658, EC 4.2.1.11). Catalysed by enolase 1/2/3: CHSO_0050.
6) Phosphoenolpyruvate => Pyruvate. ATP + Pyruvate <=> ADP + Phosphoenolpyruvate (R00200, EC 2.7.1.40). Catalysed by pyruvate kinase: CHSO_4458.

Threonine biosynthesis, aspartate => homoserine => threonine (module M00018, complete in this genome)
1) L-Aspartate => 4-Phospho-L-aspartate. ATP + L-Aspartate <=> ADP + 4-Phospho-L-aspartate (R00480, EC 2.7.2.4). Catalysed by aspartate kinase: CHSO_3792; bifunctional aspartokinase / homoserine dehydrogenase 1: CHSO_0010, thrA (CHSO_4218).
2) 4-Phospho-L-aspartate => L-Aspartate 4-semialdehyde. L-Aspartate 4-semialdehyde + Orthophosphate + NADP+ <=> 4-Phospho-L-aspartate + NADPH + H+ (R02291, EC 1.2.1.11). Catalysed by aspartate-semialdehyde dehydrogenase: CHSO_0248.
3) L-Aspartate 4-semialdehyde => L-Homoserine. L-Homoserine + NAD+ <=> L-Aspartate 4-semialdehyde + NADH + H+ (R01773, EC 1.1.1.3). Catalysed by bifunctional aspartokinase / homoserine dehydrogenase 1: CHSO_0010, thrA. Alternatively: L-Homoserine + NADP+ <=> L-Aspartate 4-semialdehyde + NADPH + H+ (R01775, EC 1.1.1.3). Catalysed by bifunctional aspartokinase / homoserine dehydrogenase 1: CHSO_0010, thrA.
4) L-Homoserine => O-Phospho-L-homoserine. ATP + L-Homoserine <=> ADP + O-Phospho-L-homoserine (R01771, EC 2.7.1.39). Catalysed by homoserine kinase: thrB (CHSO_4219).
5) O-Phospho-L-homoserine => L-Threonine. O-Phospho-L-homoserine + H2O <=> L-Threonine + Orthophosphate (R01466, EC 4.2.3.1). Catalysed by threonine synthase: thrC (CHSO_4220).

Pentose phosphate pathway, non-oxidative phase, fructose-6P => ribose-5P (module M00007, complete in this genome)
1) D-Fructose 6-phosphate + D-Glyceraldehyde 3-phosphate <=> D-Erythrose 4-phosphate + D-Xylulose 5-phosphate (R01067, EC 2.2.1.1). Catalysed by transketolase: CHSO_1153, CHSO_1154.
2) D-Erythrose 4-phosphate + D-Fructose 6-phosphate <=> Sedoheptulose 7-phosphate + D-Glyceraldehyde 3-phosphate. Sedoheptulose 7-phosphate + D-Glyceraldehyde 3-phosphate <=> D-Erythrose 4-phosphate + D-Fructose 6-phosphate (R08575, EC 2.2.1.2). Catalysed by transaldolase: talA2 (CHSO_2985), CHSO_3279.
3) Sedoheptulose 7-phosphate + D-Glyceraldehyde 3-phosphate <=> D-Ribose 5-phosphate + D-Xylulose 5-phosphate (R01641, EC 2.2.1.1). Catalysed by transketolase: CHSO_1153, CHSO_1154.
4) D-Xylulose 5-phosphate <=> D-Ribulose 5-phosphate. D-Ribulose 5-phosphate <=> D-Xylulose 5-phosphate (R01529, EC 5.1.3.1). Catalysed by ribulose-phosphate 3-epimerase: CHSO_2237.
5) D-Ribulose 5-phosphate <=> D-Ribose 5-phosphate. D-Ribose 5-phosphate <=> D-Ribulose 5-phosphate (R01056, EC 5.3.1.6). Catalysed by ribose 5-phosphate isomerase B: CHSO_0550.

Citrate cycle, first carbon oxidation, oxaloacetate => 2-oxoglutarate (module M00010, complete in this genome)
1) Oxaloacetate + Acetyl-CoA => Citrate. Citrate + CoA <=> Acetyl-CoA + H2O + Oxaloacetate (R00351, EC 2.3.3.1). Catalysed by citrate synthase: CHSO_0049.
2) Citrate => Isocitrate. Citrate <=> cis-Aconitate + H2O (R01325, EC 4.2.1.3). Catalysed by aconitate hydratase 2 / 2-methylisocitrate dehydratase: CHSO_4705; aconitate hydratase A / 2-methylisocitrate dehydratase: CHSO_4706. Then: Isocitrate <=> cis-Aconitate + H2O (R01900, EC 4.2.1.3). Catalysed by aconitate hydratase 2 / 2-methylisocitrate dehydratase: CHSO_4705; aconitate hydratase A / 2-methylisocitrate dehydratase: CHSO_4706. Alternatively: Citrate <=> Isocitrate (R01324, EC 4.2.1.3). Catalysed by aconitate hydratase 2 / 2-methylisocitrate dehydratase: CHSO_4705; aconitate hydratase A / 2-methylisocitrate dehydratase: CHSO_4706.
3) Isocitrate => 2-Oxoglutarate. Isocitrate + NADP+ <=> Oxalosuccinate + NADPH + H+ (R01899, EC 1.1.1.42). Catalysed by isocitrate dehydrogenase: CHSO_3119. Then: Oxalosuccinate <=> 2-Oxoglutarate + CO2 (R00268, EC 1.1.1.42). Catalysed by isocitrate dehydrogenase: CHSO_3119. Alternatively: Isocitrate + NADP+ <=> 2-Oxoglutarate + CO2 + NADPH + H+ (R00267, EC 1.1.1.42). Catalysed by isocitrate dehydrogenase: CHSO_3119.

Cysteine biosynthesis, serine => cysteine (module M00021, complete in this genome)
1) L-Serine => O-Acetyl-L-serine. L-Serine + Acetyl-CoA <=> O-Acetyl-L-serine + CoA (R00586, EC 2.3.1.30). Catalysed by serine O-acetyltransferase: CHSO_0218, cysE (CHSO_2646), CHSO_4000.
2) O-Acetyl-L-serine + Hydrogen sulfide => L-Cysteine. O-Acetyl-L-serine + Hydrogen sulfide <=> L-Cysteine + Acetate (R00897, EC 2.5.1.47). Catalysed by cysteine synthase: CHSO_2647.

Cysteine biosynthesis, homocysteine + serine => cysteine (module M00338, complete in this genome)
1) L-Serine + L-Homocysteine => L-Cystathionine. L-Serine + L-Homocysteine <=> L-Cystathionine + H2O (R01290, EC 4.2.1.22). Catalysed by cystathionine beta-synthase: srpG2 (CHSO_2070), srpG2 (CHSO_2714), srpG (CHSO_3814).
2) L-Cystathionine => L-Cysteine. L-Cystathionine + H2O <=> L-Cysteine + Ammonia + 2-Oxobutanoate (R01001, EC 4.4.1.1). Catalysed by cystathionine gamma-lyase: metC (CHSO_3872).

Lysine biosynthesis, succinyl-DAP pathway, aspartate => lysine (module M00016, partly present)
1) L-Aspartate => 4-Phospho-L-aspartate. Reaction R00480 (CHSO_3792, CHSO_0010, thrA), as in step 1 of module M00018.
2) 4-Phospho-L-aspartate => L-Aspartate 4-semialdehyde. Reaction R02291 (CHSO_0248), as in step 2 of module M00018.
3) L-Aspartate 4-semialdehyde => (2S,4S)-4-Hydroxy-2,3,4,5-tetrahydrodipicolinate. L-Aspartate 4-semialdehyde + Pyruvate <=> (2S,4S)-4-Hydroxy-2,3,4,5-tetrahydrodipicolinate + H2O (R10147, EC 4.3.3.7). Catalysed by 4-hydroxy-tetrahydrodipicolinate synthase: CHSO_0984, CHSO_2556.
4) (2S,4S)-4-Hydroxy-2,3,4,5-tetrahydrodipicolinate => 2,3,4,5-Tetrahydrodipicolinate. 2,3,4,5-Tetrahydrodipicolinate + NAD+ + H2O <=> (2S,4S)-4-Hydroxy-2,3,4,5-tetrahydrodipicolinate + NADH + H+ (R04198, EC 1.17.1.8). Catalysed by 4-hydroxy-tetrahydrodipicolinate reductase: CHSO_1346. Alternatively: 2,3,4,5-Tetrahydrodipicolinate + NADP+ + H2O <=> (2S,4S)-4-Hydroxy-2,3,4,5-tetrahydrodipicolinate + NADPH + H+ (R04199, EC 1.17.1.8). Catalysed by 4-hydroxy-tetrahydrodipicolinate reductase: CHSO_1346.
5) 2,3,4,5-Tetrahydrodipicolinate => N-Succinyl-2-L-amino-6-oxoheptanedioate. Succinyl-CoA + 2,3,4,5-Tetrahydrodipicolinate + H2O <=> CoA + N-Succinyl-2-L-amino-6-oxoheptanedioate (R04365, EC 2.3.1.117). Catalysed by 2,3,4,5-tetrahydropyridine-2,6-dicarboxylate N-succinyltransferase: dapD (CHSO_2466).
6) N-Succinyl-2-L-amino-6-oxoheptanedioate => N-Succinyl-LL-2,6-diaminoheptanedioate. N-Succinyl-LL-2,6-diaminoheptanedioate + 2-Oxoglutarate <=> N-Succinyl-2-L-amino-6-oxoheptanedioate + L-Glutamate (R04475, EC 2.6.1.17). Catalysed by acetylornithine/N-succinyldiaminopimelate aminotransferase: argD (CHSO_1868), CHSO_4088.
7) N-Succinyl-LL-2,6-diaminoheptanedioate => LL-2,6-Diaminoheptanedioate. Reaction R02734. No gene is listed for this step.
8) LL-2,6-Diaminoheptanedioate <=> meso-2,6-Diaminoheptanedioate (R02735, EC 5.1.1.7). Catalysed by diaminopimelate epimerase: CHSO_1831.
9) meso-2,6-Diaminoheptanedioate => L-Lysine. meso-2,6-Diaminoheptanedioate <=> L-Lysine + CO2 (R00451, EC 4.1.1.20). Catalysed by diaminopimelate decarboxylase: CHSO_4814.

Methionine biosynthesis, aspartate => homoserine => methionine (module M00017, partly present)
1) L-Aspartate => 4-Phospho-L-aspartate. Reaction R00480 (CHSO_3792, CHSO_0010, thrA), as in step 1 of module M00018.
2) 4-Phospho-L-aspartate => L-Aspartate 4-semialdehyde. Reaction R02291 (CHSO_0248), as in step 2 of module M00018.
3) L-Aspartate 4-semialdehyde => L-Homoserine. Reaction R01773 (CHSO_0010, thrA), as in step 3 of module M00018. Alternatively: Reaction R01775 (CHSO_0010, thrA), as in step 3 of module M00018.
4) L-Homoserine => O-Succinyl-L-homoserine. Succinyl-CoA + L-Homoserine <=> CoA + O-Succinyl-L-homoserine (R01777, EC 2.3.1.46). Catalysed by homoserine O-acetyltransferase/O-succinyltransferase: CHSO_0011.
5) O-Succinyl-L-homoserine => L-Cystathionine. Reaction R03260. No gene is listed for this step.
6) From the product of step 3: L-Homoserine => O-Phospho-L-homoserine. Reaction R01771 (thrB), as in step 4 of module M00018.
7) O-Phospho-L-homoserine => L-Cystathionine. Reaction R13363. No gene is listed for this step.
8) L-Cystathionine => L-Homocysteine. Reaction R01286. No gene is listed for this step.
9) L-Homocysteine => L-Methionine. 5-Methyltetrahydrofolate + L-Homocysteine <=> Tetrahydrofolate + L-Methionine (R00946, EC 2.1.1.13). Catalysed by 5-methyltetrahydrofolate--homocysteine methyltransferase: CHSO_0006, CHSO_0008. Alternatively: 5-Methyltetrahydropteroyltri-L-glutamate + L-Homocysteine <=> Tetrahydropteroyltri-L-glutamate + L-Methionine (R04405, EC 2.1.1.14). Catalysed by 5-methyltetrahydropteroyltriglutamate--homocysteine methyltransferase: CHSO_2667.

Arginine biosynthesis, glutamate => acetylcitrulline => arginine (module M00845, partly present)
1) L-Glutamate => N-Acetyl-L-glutamate. Reaction R00259. No gene is listed for this step.
2) N-Acetyl-L-glutamate => N-Acetyl-L-glutamate 5-phosphate. ATP + N-Acetyl-L-glutamate <=> ADP + N-Acetyl-L-glutamate 5-phosphate (R02649, EC 2.7.2.8). Catalysed by acetylglutamate kinase: argB (CHSO_1870).
3) N-Acetyl-L-glutamate 5-phosphate => N-Acetyl-L-glutamate 5-semialdehyde. N-Acetyl-L-glutamate 5-semialdehyde + Orthophosphate + NADP+ <=> N-Acetyl-L-glutamate 5-phosphate + NADPH + H+ (R03443, EC 1.2.1.38). Catalysed by N-acetyl-gamma-glutamyl-phosphate reductase: argC (CHSO_1867).
4) N-Acetyl-L-glutamate 5-semialdehyde => N-Acetylornithine. N-Acetylornithine + 2-Oxoglutarate <=> N-Acetyl-L-glutamate 5-semialdehyde + L-Glutamate (R02283, EC 2.6.1.11). Catalysed by acetylornithine/N-succinyldiaminopimelate aminotransferase: argD, CHSO_4088.
5) N-Acetylornithine + Carbamoyl phosphate => N-Acetyl-L-citrulline. Reaction R07245. No gene is listed for this step.
6) N-Acetyl-L-citrulline => L-Citrulline. N-Acetyl-L-citrulline + H2O <=> Acetate + L-Citrulline (R09107, EC 3.5.1.16). Catalysed by acetylornithine deacetylase: argE (CHSO_1871).
7) L-Citrulline + L-Aspartate => N-(L-Arginino)succinate. ATP + L-Citrulline + L-Aspartate <=> AMP + Diphosphate + N-(L-Arginino)succinate (R01954, EC 6.3.4.5). Catalysed by argininosuccinate synthase: argG (CHSO_1866).
8) N-(L-Arginino)succinate => L-Arginine + Fumarate. N-(L-Arginino)succinate <=> Fumarate + L-Arginine (R01086, EC 4.3.2.1). Catalysed by argininosuccinate lyase: argH (CHSO_1872).

Shikimate pathway, phosphoenolpyruvate + erythrose-4P => chorismate (module M00022, partly present)
1) Phosphoenolpyruvate + D-Erythrose 4-phosphate => 2-Dehydro-3-deoxy-D-arabino-heptonate 7-phosphate. Reaction R01826. No gene is listed for this step.
2) 2-Dehydro-3-deoxy-D-arabino-heptonate 7-phosphate => 3-Dehydroquinate. 2-Dehydro-3-deoxy-D-arabino-heptonate 7-phosphate <=> 3-Dehydroquinate + Orthophosphate (R03083, EC 4.2.3.4). Catalysed by 3-dehydroquinate synthase: CHSO_2542.
3) 3-Dehydroquinate => 3-Dehydroshikimate. 3-Dehydroquinate <=> 3-Dehydroshikimate + H2O (R03084, EC 4.2.1.10). Catalysed by 3-dehydroquinate dehydratase II: CHSO_0167.
4) 3-Dehydroshikimate => Shikimate. Reaction R02413. No gene is listed for this step.
5) Shikimate => Shikimate 3-phosphate. ATP + Shikimate <=> ADP + Shikimate 3-phosphate (R02412, EC 2.7.1.71). Catalysed by shikimate kinase: CHSO_1006.
6) Shikimate 3-phosphate => 5-O-(1-Carboxyvinyl)-3-phosphoshikimate. Phosphoenolpyruvate + Shikimate 3-phosphate <=> Orthophosphate + 5-O-(1-Carboxyvinyl)-3-phosphoshikimate (R03460, EC 2.5.1.19). Catalysed by 3-phosphoshikimate 1-carboxyvinyltransferase: CHSO_4600.
7) 5-O-(1-Carboxyvinyl)-3-phosphoshikimate => Chorismate. 5-O-(1-Carboxyvinyl)-3-phosphoshikimate <=> Chorismate + Orthophosphate (R01714, EC 4.2.3.5). Catalysed by chorismate synthase: CHSO_4228.

Phenylalanine biosynthesis, chorismate => phenylpyruvate => phenylalanine (module M00024, partly present)
1) Chorismate <=> Prephenate (R01715, EC 5.4.99.5). Catalysed by chorismate mutase: CHSO_2230.
2) Prephenate => Phenylpyruvate. Prephenate <=> Phenylpyruvate + H2O + CO2 (R01373, EC 4.2.1.51). Catalysed by prephenate dehydratase: CHSO_1770.
3) Phenylpyruvate => L-Phenylalanine. L-Phenylalanine + 2-Oxoglutarate <=> Phenylpyruvate + L-Glutamate (R00694, EC 2.6.1.1, 2.6.1.9). Catalysed by aspartate aminotransferase: CHSO_2262, CHSO_2741, CHSO_4165; histidinol-phosphate aminotransferase: hisC.

Tyrosine biosynthesis, chorismate => HPP => tyrosine (module M00025, partly present)
1) Chorismate => Prephenate. Reaction R01715 (CHSO_2230), as in step 1 of module M00024.
2) Prephenate => 3-(4-Hydroxyphenyl)pyruvate. Prephenate + NAD+ <=> 3-(4-Hydroxyphenyl)pyruvate + CO2 + NADH + H+ (R01728, EC 1.3.1.12). Catalysed by prephenate dehydrogenase: CHSO_1508.
3) 3-(4-Hydroxyphenyl)pyruvate => L-Tyrosine. L-Tyrosine + 2-Oxoglutarate <=> 3-(4-Hydroxyphenyl)pyruvate + L-Glutamate (R00734, EC 2.6.1.1, 2.6.1.9). Catalysed by aspartate aminotransferase: CHSO_2262, CHSO_2741, CHSO_4165; histidinol-phosphate aminotransferase: hisC.

Isoleucine biosynthesis, pyruvate => 2-oxobutanoate (module M00535, partly present)
1) Pyruvate => (R)-2-Methylmalate. Reaction R07399. No gene is listed for this step.
2) (R)-2-Methylmalate => 2-Methylmaleate. (R)-2-Methylmalate <=> 2-Methylmaleate + H2O (R03896, EC 4.2.1.35). Catalysed by 3-isopropylmalate/(R)-2-methylmalate dehydratase large subunit: leuC (CHSO_2519); 3-isopropylmalate/(R)-2-methylmalate dehydratase small subunit: leuD2 (CHSO_2520).
3) 2-Methylmaleate => D-erythro-3-Methylmalate. 2-Methylmaleate + H2O <=> D-erythro-3-Methylmalate (R03898, EC 4.2.1.35). Catalysed by 3-isopropylmalate/(R)-2-methylmalate dehydratase large subunit: leuC; 3-isopropylmalate/(R)-2-methylmalate dehydratase small subunit: leuD2.
4) D-erythro-3-Methylmalate => 2-Oxobutanoate. 2-Oxobutanoate + CO2 + NADH + H+ <=> D-erythro-3-Methylmalate + NAD+ (R00994, EC 1.1.1.85). Catalysed by 3-isopropylmalate dehydrogenase: leuB (CHSO_2521).

Serine biosynthesis, glycerate-3P => serine (module M00020, partly present)
1) 3-Phospho-D-glycerate <=> 3-Phosphonooxypyruvate. 3-Phospho-D-glycerate + NAD+ <=> 3-Phosphonooxypyruvate + NADH + H+ (R01513, EC 1.1.1.95). Catalysed by D-3-phosphoglycerate dehydrogenase / 2-oxoglutarate reductase: serA2 (CHSO_1762), CHSO_2252, CHSO_4699.
2) 3-Phosphonooxypyruvate <=> O-Phospho-L-serine. O-Phospho-L-serine + 2-Oxoglutarate <=> 3-Phosphonooxypyruvate + L-Glutamate (R04173, EC 2.6.1.52). Catalysed by phosphoserine aminotransferase: CHSO_2253.
3) O-Phospho-L-serine => L-Serine. Reaction R00582. No gene is listed for this step.

Formaldehyde assimilation, ribulose monophosphate pathway (module M00345, partly present)
1) D-Ribulose 5-phosphate + Formaldehyde <=> D-arabino-Hex-3-ulose 6-phosphate. Reaction R05338. No gene is listed for this step.
2) D-arabino-Hex-3-ulose 6-phosphate <=> D-Fructose 6-phosphate. Reaction R05339. No gene is listed for this step.
3) D-Fructose 6-phosphate <=> D-Fructose 1,6-bisphosphate. ATP + D-Fructose 6-phosphate <=> ADP + D-Fructose 1,6-bisphosphate (R00756, EC 2.7.1.11). Catalysed by 6-phosphofructokinase 1: CHSO_4266; 6-phosphofructokinase 2: pfkB (CHSO_3382).
4) D-Fructose 1,6-bisphosphate <=> D-Glyceraldehyde 3-phosphate. D-Fructose 1,6-bisphosphate <=> Glycerone phosphate + D-Glyceraldehyde 3-phosphate (R01068, EC 4.1.2.13). Catalysed by fructose-bisphosphate aldolase, class II: CHSO_0484; fructose-bisphosphate aldolase, class I: CHSO_3393.

Further reactions
* L-Threonine => 2-Oxobutanoate. L-Threonine <=> 2-Oxobutanoate + Ammonia (R00996, EC 4.3.1.19). Catalysed by threonine dehydratase: ilvA (CHSO_1544).
* L-Methionine => S-Adenosyl-L-methionine. Orthophosphate + Diphosphate + S-Adenosyl-L-methionine <=> ATP + L-Methionine + H2O (R00177, EC 2.5.1.6). Catalysed by S-adenosylmethionine synthetase: CHSO_4688.
* S-Adenosyl-L-homocysteine => S-Ribosyl-L-homocysteine. S-Adenosyl-L-homocysteine + H2O <=> S-Ribosyl-L-homocysteine + Adenine (R00194, EC 3.2.2.9). Catalysed by adenosylhomocysteine nucleosidase: CHSO_2580.
* N-Acetylornithine => L-Ornithine. N-Acetylornithine + H2O <=> Acetate + L-Ornithine (R00669, EC 3.5.1.16). Catalysed by acetylornithine deacetylase: argE.
* (S)-1-Pyrroline-5-carboxylate => L-Proline. L-Proline + NADP+ <=> (S)-1-Pyrroline-5-carboxylate + NADPH + H+ (R01251, EC 1.5.1.2). Catalysed by pyrroline-5-carboxylate reductase: proC (CHSO_4172).
* L-Arogenate => L-Phenylalanine. L-Arogenate <=> L-Phenylalanine + H2O + CO2 (R00691, EC 4.2.1.51). Catalysed by prephenate dehydratase: CHSO_1770.
* D-Ribose 5-phosphate => 5-Phospho-alpha-D-ribose 1-diphosphate. ATP + D-Ribose 5-phosphate <=> AMP + 5-Phospho-alpha-D-ribose 1-diphosphate (R01049, EC 2.7.6.1). Catalysed by ribose-phosphate pyrophosphokinase: CHSO_0362.
* 3-Methyl-2-oxobutanoic acid => alpha-Isopropylmalate. alpha-Isopropylmalate + CoA <=> Acetyl-CoA + 3-Methyl-2-oxobutanoic acid + H2O (R01213, EC 2.3.3.13). Catalysed by 2-isopropylmalate synthase: leuA (CHSO_2518).
* alpha-Isopropylmalate => (2R,3S)-3-Isopropylmalate. (2R,3S)-3-Isopropylmalate <=> alpha-Isopropylmalate (R10170, EC 4.2.1.33). Catalysed by 3-isopropylmalate/(R)-2-methylmalate dehydratase large subunit: leuC; 3-isopropylmalate/(R)-2-methylmalate dehydratase small subunit: leuD2.
* (2R,3S)-3-Isopropylmalate => 4-Methyl-2-oxopentanoate. (2R,3S)-3-Isopropylmalate + NAD+ <=> 4-Methyl-2-oxopentanoate + CO2 + NADH + H+ (R10052, EC 1.1.1.85). Catalysed by 3-isopropylmalate dehydrogenase: leuB.
* L-Aspartate <=> Oxaloacetate. L-Aspartate + 2-Oxoglutarate <=> Oxaloacetate + L-Glutamate (R00355, EC 2.6.1.1). Catalysed by aspartate aminotransferase: CHSO_2262, CHSO_2741, CHSO_4165.
* L-Aspartate => L-Asparagine. ATP + L-Aspartate + L-Glutamine + H2O <=> AMP + Diphosphate + L-Asparagine + L-Glutamate (R00578, EC 6.3.5.4). Catalysed by asparagine synthase (glutamine-hydrolysing): CHSO_0198, CHSO_1168.
* L-Glutamate => L-Glutamine. ATP + L-Glutamate + Ammonia <=> ADP + Orthophosphate + L-Glutamine (R00253, EC 6.3.1.2). Catalysed by glutamine synthetase: CHSO_0349.
* L-Threonine <=> Glycine. L-Threonine <=> Glycine + Acetaldehyde (R00751, EC 4.1.2.48). Catalysed by threonine aldolase: ltaE (CHSO_2689).
* Glycine <=> L-Serine. 5,10-Methylenetetrahydrofolate + Glycine + H2O <=> Tetrahydrofolate + L-Serine (R00945, EC 2.1.2.1). Catalysed by glycine hydroxymethyltransferase: CHSO_4009.
* L-Serine => Pyruvate. L-Serine <=> Pyruvate + Ammonia (R00220, EC 4.3.1.17, 4.3.1.19). Catalysed by L-serine dehydratase: CHSO_1504; threonine dehydratase: ilvA.
* (S)-1-Pyrroline-5-carboxylate => L-Proline. L-Proline + NAD+ <=> (S)-1-Pyrroline-5-carboxylate + NADH + H+ (R01248, EC 1.5.1.2). Catalysed by pyrroline-5-carboxylate reductase: proC.
* O-Phospho-L-serine => L-Cysteine. O-Phospho-L-serine + Hydrogen sulfide <=> L-Cysteine + Orthophosphate (R07274, EC 2.5.1.47). Catalysed by cysteine synthase: CHSO_2647.
* L-Histidinol => L-Histidine. L-Histidinol + 2 NAD+ + H2O <=> L-Histidine + 2 NADH + 2 H+ (R01158, EC 1.1.1.23). Catalysed by histidinol dehydrogenase: hisD.
* L-Leucine <=> 4-Methyl-2-oxopentanoate. L-Leucine + 2-Oxoglutarate <=> 4-Methyl-2-oxopentanoate + L-Glutamate (R01090, EC 2.6.1.42). Catalysed by branched-chain amino acid aminotransferase: ilvE2, CHSO_2242.

Modules complete in this genome
* Valine/isoleucine biosynthesis, pyruvate => valine / 2-oxobutanoate => isoleucine (M00019)
* Cysteine biosynthesis, serine => cysteine (M00021)
* Tryptophan biosynthesis, chorismate => tryptophan (M00023)
* Histidine biosynthesis, PRPP => histidine (M00026)
* Cysteine biosynthesis, homocysteine + serine => cysteine (M00338)
* Citrate cycle, first carbon oxidation, oxaloacetate => 2-oxoglutarate (M00010)
* Glycolysis, core module involving three-carbon compounds (M00002)
* PRPP biosynthesis, ribose-5P => PRPP (M00005)
* Pentose phosphate pathway, non-oxidative phase, fructose-6P => ribose-5P (M00007)
* Threonine biosynthesis, aspartate => homoserine => threonine (M00018)
* Isoleucine biosynthesis, threonine => 2-oxobutanoate => isoleucine (M00570)
* Leucine biosynthesis, 2-oxoisovalerate => 2-oxoisocaproate (M00432)
